Pyrimidine metabolism - Salmonella enterica subsp. enterica serovar Typhimurium SL1344
KEGG pathway sey00240
Organism: Salmonella enterica subsp. enterica serovar Typhimurium SL1344 (Prokaryotes > Bacteria > Enterobacteria > Salmonella)
Projected from a reference pathway through KEGG orthologs, so not all of it need apply to this organism.
Class: Metabolism > Nucleotide metabolism

## De novo pyrimidine biosynthesis, glutamine (+ PRPP) => UMP (module M00051, complete in this genome)
1) L-Glutamine => Carbamoyl phosphate. 2 ATP + L-Glutamine + HCO3- + H2O <=> 2 ADP + Orthophosphate + L-Glutamate + Carbamoyl phosphate (R00575, EC 6.3.5.5). Catalysed by carbamoyl-phosphate synthase large subunit: carB (SL1344_0068); carbamoyl-phosphate synthase small subunit: carA (SL1344_0067).
2) Carbamoyl phosphate => N-Carbamoyl-L-aspartate. Carbamoyl phosphate + L-Aspartate <=> Orthophosphate + N-Carbamoyl-L-aspartate (R01397, EC 2.1.3.2). Catalysed by aspartate carbamoyltransferase catalytic subunit: pyrB (SL1344_4391); aspartate carbamoyltransferase regulatory subunit: pyrI (SL1344_4390).
3) N-Carbamoyl-L-aspartate <=> (S)-Dihydroorotate. (S)-Dihydroorotate + H2O <=> N-Carbamoyl-L-aspartate (R01993, EC 3.5.2.3). Catalysed by dihydroorotase: pyrC (SL1344_1100), SL1344_4375.
4) (S)-Dihydroorotate <=> Orotate. (S)-Dihydroorotate + Quinone <=> Orotate + Hydroquinone (R01868, EC 1.3.5.2). Catalysed by dihydroorotate dehydrogenase: pyrD (SL1344_0998).
5) Orotate + 5-Phospho-alpha-D-ribose 1-diphosphate <=> Orotidine 5'-phosphate. Orotidine 5'-phosphate + Diphosphate <=> Orotate + 5-Phospho-alpha-D-ribose 1-diphosphate (R01870, EC 2.4.2.10). Catalysed by orotate phosphoribosyltransferase: pyrE (SL1344_3699).
6) Orotidine 5'-phosphate => UMP. Orotidine 5'-phosphate <=> UMP + CO2 (R00965, EC 4.1.1.23). Catalysed by orotidine-5'-phosphate decarboxylase: pyrF (SL1344_1639).

## Pyrimidine deoxyribonucleotide biosynthesis, UDP => dTTP (module M00938, complete in this genome)
1) UDP => dUDP. dUDP + Thioredoxin disulfide + H2O <=> Thioredoxin + UDP (R02018, EC 1.17.4.1). Catalysed by ribonucleoside-diphosphate reductase alpha chain: nrdA (SL1344_2246), nrdE (SL1344_2792); ribonucleoside-diphosphate reductase beta chain: nrdB (SL1344_2247), nrdF (SL1344_2793).
2) dUDP <=> dUTP. ATP + dUDP <=> ADP + dUTP (R02331, EC 2.7.4.6). Catalysed by nucleoside-diphosphate kinase: ndk (SL1344_2488).
3) dUTP => dUMP. dUTP + H2O <=> dUMP + Diphosphate (R02100, EC 3.6.1.23). Catalysed by dUTP diphosphatase: dut (SL1344_3697).
4) dUMP => dTMP. dUMP + 5,10-Methylenetetrahydrofolate <=> Dihydrofolate + dTMP (R02101, EC 2.1.1.45). Catalysed by thymidylate synthase: thyA (SL1344_2979).
5) dTMP => dTDP. ATP + dTMP <=> ADP + dTDP (R02094, EC 2.7.4.9). Catalysed by dTMP kinase: tmk (SL1344_1137).
6) dTDP <=> dTTP. ATP + dTDP <=> ADP + dTTP (R02093, EC 2.7.4.6). Catalysed by nucleoside-diphosphate kinase: ndk.

## Pyrimidine ribonucleotide biosynthesis, UMP => UDP/UTP,CDP/CTP (module M00052, complete in this genome)
1) UMP <=> UDP. ATP + UMP <=> ADP + UDP (R00158, EC 2.7.4.22). Catalysed by uridylate kinase: pyrH (SL1344_0219).
2) UDP <=> UTP. ATP + UDP <=> ADP + UTP (R00156, EC 2.7.4.6). Catalysed by nucleoside-diphosphate kinase: ndk.
3) UTP => CTP. ATP + UTP + Ammonia <=> ADP + Orthophosphate + CTP (R00571, EC 6.3.4.2). Catalysed by CTP synthase: pyrG (SL1344_2932). Alternatively: ATP + UTP + L-Glutamine + H2O <=> ADP + Orthophosphate + CTP + L-Glutamate (R00573, EC 6.3.4.2). Catalysed by CTP synthase: pyrG.
4) CTP <=> CDP. ATP + CDP <=> ADP + CTP (R00570, EC 2.7.4.6). Catalysed by nucleoside-diphosphate kinase: ndk.

## Deoxyribonucleotide biosynthesis, ADP/GDP/CDP/UDP => dATP/dGTP/dCTP/dUTP (module M00053, complete in this genome)
1) ADP => dADP. dADP + Thioredoxin disulfide + H2O <=> Thioredoxin + ADP (R02017, EC 1.17.4.1). Catalysed by ribonucleoside-diphosphate reductase alpha chain: nrdA, nrdE; ribonucleoside-diphosphate reductase beta chain: nrdB, nrdF.
2) dADP => dATP. ATP + dADP <=> ADP + dATP (R01137, EC 2.7.4.6). Catalysed by nucleoside-diphosphate kinase: ndk.
3) New starting compound: GDP => dGDP. dGDP + Thioredoxin disulfide + H2O <=> GDP + Thioredoxin (R02019, EC 1.17.4.1). Catalysed by ribonucleoside-diphosphate reductase alpha chain: nrdA, nrdE; ribonucleoside-diphosphate reductase beta chain: nrdB, nrdF.
4) dGDP => dGTP. ATP + dGDP <=> ADP + dGTP (R01857, EC 2.7.4.6). Catalysed by nucleoside-diphosphate kinase: ndk.
5) New starting compound: CDP => dCDP. dCDP + Thioredoxin disulfide + H2O <=> Thioredoxin + CDP (R02024, EC 1.17.4.1). Catalysed by ribonucleoside-diphosphate reductase alpha chain: nrdA, nrdE; ribonucleoside-diphosphate reductase beta chain: nrdB, nrdF.
6) dCDP <=> dCTP. ATP + dCDP <=> ADP + dCTP (R02326, EC 2.7.4.6). Catalysed by nucleoside-diphosphate kinase: ndk.
7) New starting compound: UDP => dUDP. Reaction R02018 (nrdA, nrdE, nrdB, nrdF), as in step 1 of module M00938.
8) dUDP <=> dUTP. Reaction R02331 (ndk), as in step 2 of module M00938.

## Further reactions
* Uracil <=> 5,6-Dihydrouracil. 5,6-Dihydrouracil + NAD+ <=> Uracil + NADH + H+ (R00977, EC 1.3.1.1). Catalysed by dihydropyrimidine dehydrogenase (NAD+) subunit PreT: SL1344_2163; dihydropyrimidine dehydrogenase (NAD+) subunit PreA: yeiA (SL1344_2164).
* Thymine <=> (R)-5,6-Dihydrothymine. (R)-5,6-Dihydrothymine + NAD+ <=> Thymine + NADH + H+ (R11026, EC 1.3.1.1). Catalysed by dihydropyrimidine dehydrogenase (NAD+) subunit PreT: SL1344_2163; dihydropyrimidine dehydrogenase (NAD+) subunit PreA: yeiA.
* 3-Oxopropanoate => 3-Hydroxypropanoate. 3-Hydroxypropanoate + NADP+ <=> 3-Oxopropanoate + NADPH + H+ (R09289, EC 1.1.1.-). Catalysed by 3-hydroxy acid dehydrogenase / malonic semialdehyde reductase: ydfG (SL1344_1441).
* Uracil => UMP. UMP + Diphosphate <=> Uracil + 5-Phospho-alpha-D-ribose 1-diphosphate (R00966, EC 2.4.2.9). Catalysed by uracil phosphoribosyltransferase: upp (SL1344_2461).
* UMP => Uridine. UMP + H2O <=> Uridine + Orthophosphate (R00963, EC 3.1.3.5, 3.1.3.-). Catalysed by 5'-nucleotidase: nagD (SL1344_0663); 5'/3'-nucleotidase: surE (SL1344_2906); pyrimidine 5'-nucleotidase: yjjG (SL1344_4487); 5'-nucleotidase / UDP-sugar diphosphatase: ushA (SL1344_0487).
* Uridine => UMP. ATP + Uridine <=> ADP + UMP (R00964, EC 2.7.1.48). Catalysed by uridine kinase: udk (SL1344_2099).
* UMP => Uracil. UMP + H2O <=> Uracil + D-Ribose 5-phosphate (R12955, EC 3.2.2.10). Catalysed by pyrimidine/purine-5'-nucleotide nucleosidase: ygdH (SL1344_2949).
* Uridine => UMP. UTP + Uridine <=> UDP + UMP (R00967). Catalysed by uridine kinase: udk.
* Uridine => UMP. GTP + Uridine <=> GDP + UMP (R00968, EC 2.7.1.48). Catalysed by uridine kinase: udk.
* Uridine => UMP. ITP + Uridine <=> IDP + UMP (R00970). Catalysed by uridine kinase: udk.
* Uridine => Uracil. Uridine + H2O <=> Uracil + D-Ribose (R01080, EC 3.2.2.3, 3.2.2.8). Catalysed by pyrimidine-specific ribonucleoside hydrolase: rihA (SL1344_0650); non-specific riboncleoside hydrolase: rihC (SL1344_0052).
* Uridine <=> Uracil. Uridine + Orthophosphate <=> Uracil + alpha-D-Ribose 1-phosphate (R01876, EC 2.4.2.2, 2.4.2.3). Catalysed by uridine phosphorylase: udp (SL1344_3922); purine/pyrimidine-nucleoside phosphorylase: yaiE (SL1344_0386).
* Uridine => UMP. dGTP + Uridine <=> dGDP + UMP (R01880). Catalysed by uridine kinase: udk.
* Uridine => UMP. dTTP + Uridine <=> dTDP + UMP (R02097). Catalysed by uridine kinase: udk.
* Uridine => UMP. dCTP + Uridine <=> dCDP + UMP (R02327). Catalysed by uridine kinase: udk.
* Uridine => UMP. dUTP + Uridine <=> dUDP + UMP (R02332). Catalysed by uridine kinase: udk.
* dUMP => dUDP. ATP + dUMP <=> ADP + dUDP (R02098, EC 2.7.4.9). Catalysed by dTMP kinase: tmk.
* dUMP => Deoxyuridine. dUMP + H2O <=> Deoxyuridine + Orthophosphate (R02102, EC 3.1.3.5, 3.1.3.89, 3.1.3.-). Catalysed by 5'-nucleotidase: nagD; 5'/3'-nucleotidase: surE; 5'-nucleotidase: SL1344_1970; 5'-deoxynucleotidase: SL1344_2301; pyrimidine 5'-nucleotidase: yjjG; 5'-nucleotidase / UDP-sugar diphosphatase: ushA.
* Deoxyuridine => dUMP. ATP + Deoxyuridine <=> ADP + dUMP (R02099, EC 2.7.1.21). Catalysed by thymidine kinase: tdk (SL1344_1681).
* Deoxyuridine <=> Uracil. Deoxyuridine + Orthophosphate <=> Uracil + 2-Deoxy-D-ribose 1-phosphate (R02484, EC 2.4.2.3, 2.4.2.4). Catalysed by uridine phosphorylase: udp; thymidine phosphorylase: deoA (SL1344_4495).
* dTMP => Thymidine. dTMP + H2O <=> Thymidine + Orthophosphate (R01569, EC 3.1.3.5, 3.1.3.89, 3.1.3.-). Catalysed by 5'-nucleotidase: nagD; 5'/3'-nucleotidase: surE; 5'-nucleotidase: SL1344_1970; 5'-deoxynucleotidase: SL1344_2301; pyrimidine 5'-nucleotidase: yjjG; 5'-nucleotidase / UDP-sugar diphosphatase: ushA.
* Thymidine => dTMP. ATP + Thymidine <=> ADP + dTMP (R01567, EC 2.7.1.21). Catalysed by thymidine kinase: tdk.
* dTMP => Thymine. dTMP + H2O <=> Thymine + 2-Deoxy-D-ribose 1-phosphate (R12956, EC 3.2.2.10). Catalysed by pyrimidine/purine-5'-nucleotide nucleosidase: ygdH.
* Thymidine <=> Thymine + 2-Deoxy-D-ribose 1-phosphate. Thymidine + Orthophosphate <=> Thymine + 2-Deoxy-D-ribose 1-phosphate (R01570, EC 2.4.2.2, 2.4.2.4). Catalysed by thymidine phosphorylase: deoA; purine/pyrimidine-nucleoside phosphorylase: yaiE.
* dTTP => dTMP. dTTP + H2O <=> dTMP + Diphosphate (R11323, EC 3.6.1.9, 3.6.1.-). Catalysed by nucleoside triphosphate diphosphatase: mazG (SL1344_2933); nucleoside triphosphate pyrophosphatase: maf-b (SL1344_3343).
* UTP => UMP. UTP + H2O <=> UMP + Diphosphate (R00662, EC 3.6.1.9, 3.6.1.-). Catalysed by nucleoside triphosphate diphosphatase: mazG; nucleoside triphosphate pyrophosphatase: maf-b; UTP pyrophosphatase: ygjP (SL1344_3194).
* UTP => dUTP. UTP + Formate <=> dUTP + CO2 + H2O (R11635, EC 1.1.98.6). Catalysed by ribonucleoside-triphosphate reductase (formate): nrdD (SL1344_4382).
* CTP => CMP. CTP + H2O <=> CMP + Diphosphate (R00515, EC 3.6.1.65, 3.6.1.9, 3.6.1.-). Catalysed by nucleoside triphosphate diphosphatase: mazG; nucleoside triphosphate pyrophosphatase: maf-b; (d)CTP diphosphatase: SL1344_1236.
* CMP => Cytosine. CMP + H2O <=> Cytosine + D-Ribose 5-phosphate (R00510, EC 3.2.2.10). Catalysed by pyrimidine/purine-5'-nucleotide nucleosidase: ygdH.
* Cytosine => Uracil. Cytosine + H2O <=> Uracil + Ammonia (R00974, EC 3.5.4.1). Catalysed by cytosine/creatinine deaminase: codA (SL1344_3306).
* Cytosine <=> Cytidine. Cytidine + Orthophosphate <=> Cytosine + alpha-D-Ribose 1-phosphate (R02296, EC 2.4.2.2). Catalysed by purine/pyrimidine-nucleoside phosphorylase: yaiE.
* Cytidine => CMP. ATP + Cytidine <=> ADP + CMP (R00513, EC 2.7.1.48). Catalysed by uridine kinase: udk.
* CMP => Cytidine. CMP + H2O <=> Cytidine + Orthophosphate (R00511, EC 3.1.3.5, 3.1.3.-). Catalysed by 5'-nucleotidase: nagD; 5'/3'-nucleotidase: surE; pyrimidine 5'-nucleotidase: yjjG; 5'-nucleotidase / UDP-sugar diphosphatase: ushA.
* Cytidine => CMP. UTP + Cytidine <=> UDP + CMP (R00516). Catalysed by uridine kinase: udk.
* CMP <=> CDP. ATP + CMP <=> ADP + CDP (R00512, EC 2.7.4.25). Catalysed by CMP/dCMP kinase: cmk (SL1344_0917).
* dCTP => dCMP. dCTP + H2O <=> dCMP + Diphosphate (R01668, EC 3.6.1.65). Catalysed by (d)CTP diphosphatase: SL1344_1236.
* dCMP => Deoxycytidine. dCMP + H2O <=> Deoxycytidine + Orthophosphate (R01664, EC 3.1.3.5, 3.1.3.89, 3.1.3.-). Catalysed by 5'-nucleotidase: nagD; 5'/3'-nucleotidase: surE; 5'-nucleotidase: SL1344_1970; 5'-deoxynucleotidase: SL1344_2301; pyrimidine 5'-nucleotidase: yjjG; 5'-nucleotidase / UDP-sugar diphosphatase: ushA.
* dCMP <=> dCDP. ATP + dCMP <=> ADP + dCDP (R01665, EC 2.7.4.25). Catalysed by CMP/dCMP kinase: cmk.
* 2'-Deoxy-5-hydroxymethylcytidine-5'-diphosphate => 2'-Deoxy-5-hydroxymethylcytidine-5'-triphosphate. 2'-Deoxy-5-hydroxymethylcytidine-5'-diphosphate + ATP <=> 2'-Deoxy-5-hydroxymethylcytidine-5'-triphosphate + ADP (R00139, EC 2.7.4.6). Catalysed by nucleoside-diphosphate kinase: ndk.
* Deoxycytidine => Deoxyuridine. Deoxycytidine + H2O <=> Deoxyuridine + Ammonia (R02485, EC 3.5.4.5). Catalysed by cytidine deaminase: cdd (SL1344_2160).
* dCTP => dUTP. dCTP + H2O <=> dUTP + Ammonia (R02325, EC 3.5.4.13). Catalysed by dCTP deaminase: dcd (SL1344_2098).
* Cytidine => CMP. GTP + Cytidine <=> GDP + CMP (R00517, EC 2.7.1.48). Catalysed by uridine kinase: udk.
* Cytidine => CMP. dATP + Cytidine <=> dADP + CMP (R01548). Catalysed by uridine kinase: udk.
* Cytidine => Uridine. Cytidine + H2O <=> Uridine + Ammonia (R01878, EC 3.5.4.5). Catalysed by cytidine deaminase: cdd.
* Cytidine => CMP. dGTP + Cytidine <=> dGDP + CMP (R02091). Catalysed by uridine kinase: udk.
* Cytidine => Cytosine. Cytidine + H2O <=> Cytosine + D-Ribose (R02137, EC 3.2.2.8). Catalysed by pyrimidine-specific ribonucleoside hydrolase: rihA; non-specific riboncleoside hydrolase: rihC.
* Cytidine => CMP. dCTP + Cytidine <=> dCDP + CMP (R02371). Catalysed by uridine kinase: udk.
* Cytidine => CMP. dUTP + Cytidine <=> dUDP + CMP (R02372). Catalysed by uridine kinase: udk.
* CTP => dCTP. CTP + Formate <=> dCTP + CO2 + H2O (R11636, EC 1.1.98.6). Catalysed by ribonucleoside-triphosphate reductase (formate): nrdD.
* 5-Methylcytosine => Thymine. 5-Methylcytosine + H2O <=> Thymine + Ammonia (R01411, EC 3.5.4.1). Catalysed by cytosine/creatinine deaminase: codA.
* 2',3'-Cyclic UMP => 3'-UMP. 2',3'-Cyclic UMP + H2O <=> 3'-UMP (R03538, EC 3.1.4.16). Catalysed by 2',3'-cyclic-nucleotide 2'-phosphodiesterase / 3'-nucleotidase: cpdB (SL1344_4336).
* 3'-UMP => Uridine. 3'-UMP + H2O <=> Uridine + Orthophosphate (R01877, EC 3.1.3.6). Catalysed by 2',3'-cyclic-nucleotide 2'-phosphodiesterase / 3'-nucleotidase: cpdB; 5'/3'-nucleotidase: surE.
* 2',3'-Cyclic CMP => 3'-CMP. 2',3'-Cyclic CMP + H2O <=> 3'-CMP (R03929, EC 3.1.4.16). Catalysed by 2',3'-cyclic-nucleotide 2'-phosphodiesterase / 3'-nucleotidase: cpdB.
* 3'-CMP => Cytidine. 3'-CMP + H2O <=> Cytidine + Orthophosphate (R02370, EC 3.1.3.6). Catalysed by 2',3'-cyclic-nucleotide 2'-phosphodiesterase / 3'-nucleotidase: cpdB; 5'/3'-nucleotidase: surE.

## Modules complete in this genome
* De novo pyrimidine biosynthesis, glutamine (+ PRPP) => UMP (M00051)
* Pyrimidine ribonucleotide biosynthesis, UMP => UDP/UTP,CDP/CTP (M00052)
* Deoxyribonucleotide biosynthesis, ADP/GDP/CDP/UDP => dATP/dGTP/dCTP/dUTP (M00053)
* Pyrimidine deoxyribonucleotide biosynthesis, UDP => dTTP (M00938)
